Organism: Mus musculus
Category: Metabolic

## Summary
A triglyceride (TG, triacylglycerol, TAG, or triacylglyceride) is an ester derived from glycerol and three fatty acids. Triglycerides are the main constituents of body fat in humans and other animals, as well as vegetable fat. They are also present in the blood to enable the bidirectional transference of adipose fat and blood glucose from the liver, and are a major component of human skin oils (Wikipedia). De novo biosynthesis of triglycerides is also known as the phosphatidic acid pathway, and it is mainly associated with the liver and adipose tissue. All membrane-localized enzymes are coloured dark green in the image. First, dihydroxyacetone phosphate (or glycerone phosphate) from glycolysis is used by the cytosolic enzyme glycerol-3-phosphate dehydrogenase [NAD(+)] to synthesize sn-glycerol 3-phosphate. Second, the mitochondrial outer membrane enzyme glycerol-3-phosphate acyltransferase esterifies an acyl-group to the sn-1 position of sn-glycerol 3-phosphate to form 1-acyl-sn-glycerol 3-phosphate (lysophosphatidic acid or LPA). The next three steps are localized to the endoplasmic reticulum membrane. The enzyme 1-acyl-sn-glycerol-3-phosphate acyltransferase converts LPA into phosphatidic acid (1,2-diacyl-sn-glycerol 3-phosphate) by esterifying an acyl-group to the sn-2 position of the glycerol backbone. Next, magnesium-dependent phosphatidate phosphatase catalyzes the conversion of phosphatidic acid into diacylglycerol. Last, the enzyme diacylglycerol O-acyltransferase synthesizes triacylglycerol from diacylglycerol and a fatty acyl-CoA.

## Reactions and transport
1. NADH + Dihydroxyacetone phosphate + Hydrogen Ion => NAD + Glycerol 3-phosphate; catalysed by Glycerol-3-phosphate dehydrogenase [NAD(+)], cytoplasmic (Gpd1)
2. alpha-Linolenoyl-CoA + Glycerol 3-phosphate => Coenzyme A + LPA(18:3(9Z,12Z,15Z)/0:0); catalysed by Glycerol-3-phosphate acyltransferase 1, mitochondrial (Gpam)
3. Transport: LPA(18:3(9Z,12Z,15Z)/0:0) [Mitochondrial Outer Membrane] => LPA(18:3(9Z,12Z,15Z)/0:0) [Endoplasmic Reticulum Membrane]
4. Clupanodonoyl-CoA + LPA(18:3(9Z,12Z,15Z)/0:0) => Coenzyme A + PA(18:3(9Z,12Z,15Z)/22:5(7Z,10Z,13Z,16Z,19Z)); catalysed by 1-acyl-sn-glycerol-3-phosphate acyltransferase beta (Agpat2)
5. Water + PA(18:3(9Z,12Z,15Z)/22:5(7Z,10Z,13Z,16Z,19Z)) => DG(18:3(9Z,12Z,15Z)/22:5(7Z,10Z,13Z,16Z,19Z)/0:0) + Phosphate; catalysed by Phosphatidate phosphatase LPIN1 (Lpin1)
6. Docosahexaenoyl-CoA + DG(18:3(9Z,12Z,15Z)/22:5(7Z,10Z,13Z,16Z,19Z)/0:0) => Coenzyme A + TG(18:3(9Z,12Z,15Z)/22:5(7Z,10Z,13Z,16Z,19Z)/22:6(4Z,7Z,10Z,13Z,16Z,19Z)); catalysed by Diacylglycerol O-acyltransferase 1 (Dgat1)

## Linked pathways
Glycolysis via Dihydroxyacetone phosphate

## Proteins
Diacylglycerol O-acyltransferase 1 (Dgat1, Q9Z2A7); Glycerol-3-phosphate acyltransferase 1, mitochondrial (Gpam, Q61586); Phosphatidate phosphatase LPIN1 (Lpin1, Q91ZP3); 1-acyl-sn-glycerol-3-phosphate acyltransferase beta (Agpat2, Q8K3K7); Glycerol-3-phosphate dehydrogenase [NAD(+)], cytoplasmic (Gpd1, P13707)

## Metabolites
Clupanodonoyl-CoA; Coenzyme A; DG(18:3(9Z,12Z,15Z)/22:5(7Z,10Z,13Z,16Z,19Z)/0:0); Dihydroxyacetone phosphate; Docosahexaenoyl-CoA; Glycerol 3-phosphate; Hydrogen Ion; LPA(18:3(9Z,12Z,15Z)/0:0); NAD; NADH; PA(18:3(9Z,12Z,15Z)/22:5(7Z,10Z,13Z,16Z,19Z)); Phosphate; TG(18:3(9Z,12Z,15Z)/22:5(7Z,10Z,13Z,16Z,19Z)/22:6(4Z,7Z,10Z,13Z,16Z,19Z)); Water; alpha-Linolenoyl-CoA

Pathway: De Novo Triacylglycerol Biosynthesis TG(18:3(9Z,12Z,15Z)/22:5(7Z,10Z,13Z,16Z,19Z)/22:6(4Z,7Z,10Z,13Z,16Z,19Z)) (SMP0067254, PW068264)